MegaModel for ASV00012 from 11 GCFs (ModelSEED/ProjectNotebooks): TETRAHYDROBIOPTERIN METABOLISM
Organism: an organism or community that the file does not name
4 reactions and 3 genes.
The model file names no subsystems; reactions are grouped by the subsystem or pathway that their identifiers have in BiGG, VMH, KEGG or MetaCyc, so a group may be only a fragment of its pathway.

1. GTP 7, 8-8, 9-Dihydrolase, EC 3.5.4.16
   GTP + H2O -> Formamidopyrimidine nucleoside triphosphate  (cytosol)
   Genes: LLMG_RS06775
   MetaNetX MNXR2834

2. NADPH:6, 7-Dihydropteridine Oxidoreductase Ec:1.5.1.34
   6,7-dihydrobiopterin + H+ + NADPH -> NADP+ + 5,6,7,8-tetrahydrobiopterin  (cytosol)
   Genes: LLMG_RS09530 or LLMG_RS01030
   MetaNetX MNXR105334

3. 2-Amino-4-Hydroxy-6- (Erythro-1, 2, 3-Trihydroxypropyl) Dihydropteridine Triphosphate 7, 8-8, 9-Dihydrolase, EC 3.5.4.16
   7,8-dihydroneopterin 3-triphosphate(4-) + H2O -> 2,5-Diamino-6-(5-triphosphoryl-3,4-trihydroxy-2-oxopentyl)- amino-4-oxopyrimidine  (cytosol)
   Genes: LLMG_RS06775
   MetaNetX MNXR74304

4. GTP 7, 8-8, 9-Dihydrolase, EC 3.5.4.16
   2,5-Diaminopyrimidine nucleoside triphosphate -> 2,5-Diamino-6-(5-triphosphoryl-3,4-trihydroxy-2-oxopentyl)- amino-4-oxopyrimidine  (cytosol)
   Genes: LLMG_RS06775
   MetaNetX MNXR74388

Genes: LLMG_RS06775, LLMG_RS09530, LLMG_RS01030